Cationic antimicrobial peptide (CAMP) resistance - Idiomarina sp. PL1-037
KEGG pathway idp01503
Organism: Idiomarina sp. PL1-037 (Prokaryotes > Bacteria > other Gammaproteobacteria > Idiomarina)
Genes are placed on KEGG's reference pathway by orthology. The organism may not use every step.
Class: Human Diseases > Drug resistance: antimicrobial

Interactions and regulation (reference wiring, genes placed by orthology):
  U0358_06200 [sapA] binds U0358_06195 [sapB].
  U0358_12565 [cpxA] activates U0358_12570 [cpxR].
  U0358_12570 [cpxR] induces expression of U0358_01750 [amiABC], U0358_02165 [degP], U0358_00060 [dsbA] and U0358_09550 [PPIA].
  U0358_06185 [sapD] binds U0358_06195 [sapB].
  U0358_06180 [sapF] binds U0358_06190 [sapC].
  U0358_03370 [acrA] group (U0358_03370 [acrA], U0358_06360 [acrA], U0358_06940 [acrA], U0358_11880 [acrA]) binds U0358_03375 [acrB] group (U0358_03375 [acrB], U0358_06355 [acrB], U0358_06945 [acrB], U0358_11875 [acrB]).
  The complex of U0358_03370 [acrA] group + U0358_03375 [acrB] group binds tolC.
  lpxA activates KDO2-lipid A.

Genes:
  U0358_06200: ABC transporter substrate-binding protein [K19226]
  U0358_06195: ABC transporter permease [K19227]
  U0358_06190: ABC transporter permease subunit [K19228]
  U0358_06185: oligopeptide/dipeptide ABC transporter ATP-binding protein [K19229]
  U0358_06180: ATP-binding cassette domain-containing protein [K19230]
  U0358_12565: HAMP domain-containing sensor histidine kinase [K07640; EC 2.7.13.3]
  U0358_12570: response regulator transcription factor [K07662]
  U0358_01750: N-acetylmuramoyl-L-alanine amidase [K01448; EC 3.5.1.28]
  U0358_02165: DegQ family serine endoprotease [K04771; EC 3.4.21.107]
  U0358_00060: thiol:disulfide interchange protein DsbA/DsbL [K03673; EC 1.8.4.15]
  U0358_09550: peptidylprolyl isomerase [K03767; EC 5.2.1.8]
  U0358_03370: efflux RND transporter periplasmic adaptor subunit [K03585]
  U0358_06360: efflux RND transporter periplasmic adaptor subunit [K03585]
  U0358_06940: efflux RND transporter periplasmic adaptor subunit [K03585]
  U0358_11880: efflux RND transporter periplasmic adaptor subunit [K03585]
  U0358_03375: efflux RND transporter permease subunit [K18138]
  U0358_06355: efflux RND transporter permease subunit [K18138]
  U0358_06945: efflux RND transporter permease subunit [K18138]
  U0358_11875: efflux RND transporter permease subunit [K18138]
  tolC (U0358_10035): (GenBank) outer membrane channel protein TolC [K12340]
  lpxA (U0358_05760): (GenBank) acyl-ACP--UDP-N-acetylglucosamine O-acyltransferase [K00677; EC 2.3.1.129]
